SRR9205910.asm1 (Gibbons-Lab/2021_microbiome_course_data): One carbon pool by folate
Organism: an organism or community that the file does not name
3 reactions and 5 genes.
The model file names no subsystems; reactions are grouped by the subsystem or pathway that their identifiers have in BiGG, VMH, KEGG or MetaCyc, so a group may be only a fragment of its pathway.

reaction | equation | compartment | EC | gene rule | PMID
Dihydrofolate reductase (NAD+) | 7,8-Dihydrofolate + H+ + NADH → NAD+ + 5,6,7,8-Tetrahydrofolate | cytosol | 1.5.1.3 | k141_1_100 or k141_1_101 | -
Glycine cleavage complex | S Aminomethyldihydrolipoylprotein CH6NS2X + 5,6,7,8-Tetrahydrofolate → Dihydrolipolprotein H2S2X + 5,10-Methylenetetrahydrofolate + Ammonium | cytosol | 2.1.2.10 | k141_1_175 or k141_46_403 | -
FGFT_1 | N1-(5-Phospho-D-ribosyl)glycinamide + H2O + 5,10-Methenyltetrahydrofolate → N2-Formyl-N1-(5-phospho-D-ribosyl)glycinamide + 2 H+ + 5,6,7,8-Tetrahydrofolate | cytosol | - | k141_17_19 | -

Genes: k141_1_100, k141_1_101, k141_17_19, k141_1_175, k141_46_403